Heme synthesis in Ruminococcus bicirculans 80/3
Subsystem of AGORA 1.03 Ruminococcus bicirculans 80/3, a genome-scale metabolic model of Ruminococcus bicirculans 80/3. It holds 4 reactions and 4 genes.

1. glutamate-1-semialdehyde aminotransferase, EC 5.4.3.8
   L-Glutamate 1-semialdehyde <-> 5-Amino-4-oxopentanoate  (cytosol)
   Genes: 1160721.6.peg.181

2. Porphobilinogen Synthase, EC 4.2.1.24
   2 5-Amino-4-oxopentanoate -> 2 H2O + H+ + Porphobilinogen  (cytosol)
   Genes: 1160721.6.peg.182

3. Hydroxymethylbilane Synthase, EC 2.5.1.61, 4.3.1.8
   H2O + 4 Porphobilinogen -> Hydroxymethylbilane + 4 Ammonium  (cytosol)
   Genes: 1160721.6.peg.184

4. Uroporphyrinogen-Iii Synthase, EC 4.2.1.75
   Hydroxymethylbilane -> H2O + Uroporphyrinogen III  (cytosol)
   Genes: 1160721.6.peg.183

Genes: 1160721.6.peg.181, 1160721.6.peg.184, 1160721.6.peg.182, 1160721.6.peg.183